Teichoic acid biosynthesis - Paenibacillus sp. FSL R7-0273
KEGG pathway paea00552
Organism: Paenibacillus sp. FSL R7-0273 (Prokaryotes > Bacteria > Bacilli > Paenibacillus)
Genes are placed on KEGG's reference pathway by orthology. The organism may not use every step.
Class: Metabolism > Glycan biosynthesis and metabolism

Reactions
- di-trans,poly-cis-Undecaprenyl diphosphate => di-trans,poly-cis-Undecaprenyl phosphate. di-trans,poly-cis-Undecaprenyl diphosphate + H2O <=> di-trans,poly-cis-Undecaprenyl phosphate + Orthophosphate (R05627, EC 3.6.1.27). Catalysed by undecaprenyl-diphosphatase: R70723_07265, R70723_10025, R70723_22640.
- UDP-N-acetyl-D-glucosamine + di-trans,poly-cis-Undecaprenyl phosphate => N-Acetyl-alpha-D-glucosaminyl-diphospho-ditrans,octacis-undecaprenol. UDP-N-acetyl-D-glucosamine + di-trans,poly-cis-Undecaprenyl phosphate <=> N-Acetyl-alpha-D-glucosaminyl-diphospho-ditrans,octacis-undecaprenol + UMP (R12859, EC 2.7.8.33). Catalysed by UDP-GlcNAc:undecaprenyl-phosphate/decaprenyl-phosphate GlcNAc-1-phosphate transferase: R70723_30485.
- N-Acetyl-alpha-D-glucosaminyl-diphospho-ditrans,octacis-undecaprenol + UDP-N-acetyl-D-mannosamine => N-Acetyl-beta-D-mannosaminyl-(1->4)-N-acetyl-alpha-D-glucosaminyl-diphospho-ditrans,octacis-undecaprenol. UDP-N-acetyl-D-mannosamine + N-Acetyl-alpha-D-glucosaminyl-diphospho-ditrans,octacis-undecaprenol <=> N-Acetyl-beta-D-mannosaminyl-(1->4)-N-acetyl-alpha-D-glucosaminyl-diphospho-ditrans,octacis-undecaprenol + UDP (R06129, EC 2.4.1.187). Catalysed by N-acetylglucosaminyldiphosphoundecaprenol N-acetyl-beta-D-mannosaminyltransferase: R70723_30490.
- UDP-D-glucose + 1,2-Diacyl-sn-glycerol => beta-Glc-DAG. UDP-D-glucose + 1,2-Diacyl-sn-glycerol <=> UDP + beta-Glc-DAG (R12898, EC 2.4.1.315). Catalysed by processive 1,2-diacylglycerol beta-glucosyltransferase: R70723_04760, R70723_06365.
- UDP-D-glucose + beta-Glc-DAG => Glc2-DAG. UDP-D-glucose + beta-Glc-DAG <=> UDP + Glc2-DAG (R12899, EC 2.4.1.315). Catalysed by processive 1,2-diacylglycerol beta-glucosyltransferase: R70723_04760, R70723_06365.

Other genes on the map
- R70723_06220: transcriptional regulator [K01005; EC 2.7.8.-]
- R70723_24705: transcriptional regulator [K01005; EC 2.7.8.-]
- R70723_32425: transcriptional regulator [K01005; EC 2.7.8.-]
